One subsystem of SwL1_transposed_filled_constrained (YahyaFarooqi/AntiGEM), a genome-scale metabolic model of Bacillus subtilis subsp. subtilis str. 168: 4 reactions and 6 genes.
The model file names no subsystems; reactions are grouped by the subsystem or pathway that their identifiers have in BiGG, VMH, KEGG or MetaCyc, so a group may be only a fragment of its pathway.

1. Alanine racemase, EC 5.1.1.1
   L-Alanine → D-Alanine  (cytosol)
   Genes: alrA

2. L-alanine transaminase, EC 2.6.1.2
   L-Glutamate + Pyruvate → 2-Oxoglutarate + L-Alanine  (cytosol)
   Genes: yugH

3. Asparagine synthase (glutamine-hydrolysing), EC 6.3.5.4
   L-Aspartate + ATP + L-Glutamine + H2O → AMP + L-Asparagine + L-Glutamate + H+ + Diphosphate  (cytosol)
   Genes: asnB or asnO or asnH

4. Aspartate transaminase, EC 2.6.1.1
   L-Glutamate + Oxaloacetate → 2-Oxoglutarate + L-Aspartate  (cytosol)
   Genes: aspB

Subsystem: Alanine and Aspartate Metabolism